Phenylalanine metabolism in Yarrowia lipolytica
Subsystem of v4.1.2 (Halion1/dFBA-Y.lipo), a genome-scale metabolic model of Yarrowia lipolytica. It holds 19 reactions and 12 genes.

reaction | equation | compartment | EC | gene rule | PMID
aldehyde dehydrogenase (3-aminopropanal, NAD) | H2O + NAD + 3-aminopropanal -> beta-alanine + 2 H+ + NADH | cytoplasm | 1.2.1.3 | YALI0C03025g or YALI0D07942g or YALI0E00264g or YALI0F04444g | 12586697
acetaldehyde dehydrogenase | acetaldehyde + H2O + NAD -> acetate + H+ + NADH | cytoplasm | 1.2.1.3 | YALI0C03025g or YALI0D07942g or YALI0E00264g or YALI0F04444g | -
2-aminoadipate transaminase | 2-oxoadipic acid + L-glutamate <-> 2-oxoglutarate + L-2-aminoadipate | cytoplasm | 2.6.1.39, 2.6.1.57, 2.6.1.7 | YALI0E08360g or YALI0E20977g or YALI0E28787g | 10714900, 19342587
aspartate transaminase | 2-oxoglutarate + L-aspartate <-> L-glutamate + oxaloacetate | cytoplasm | 2.6.1.1 | YALI0B02178g or YALI0F29337g | 1859361
histidinol-phosphate transaminase | 3-(imidazol-4-yl)-2-oxopropyl dihydrogen phosphate + L-glutamate -> 2-oxoglutarate + L-histidinol phosphate | cytoplasm | 2.6.1.9 | YALI0E01254g | -
L-erythro-4-hydroxyglutamate:2-oxoglutarate aminotransferase | 2-oxoglutarate + erythro-4-hydroxy-L-glutamic acid -> L-glutamate + 4-hydroxy-2-oxoglutarate | cytoplasm | 2.6.1.1 | YALI0B02178g or YALI0F29337g | -
phenylalanine transaminase | 2-oxoglutarate + L-phenylalanine <-> keto-phenylpyruvate + L-glutamate | cytoplasm | 2.6.1.39, 2.6.1.57 | YALI0E20977g | 9491082, 9491083
phenylpyruvate decarboxylase | H+ + keto-phenylpyruvate -> CO2 + phenylacetaldehyde | cytoplasm | 4.1.1.43 | YALI0D06930g | 12902239
aldehyde dehydrogenase (phenylacetaldehyde, NAD) | H2O + NAD + phenylacetaldehyde -> 2 H+ + NADH + phenylacetic acid | cytoplasm | 1.2.1.3 | YALI0C03025g or YALI0D07942g or YALI0E00264g or YALI0F04444g | 8801420
phenylalanine transaminase | L-phenylalanine + pyruvate <-> keto-phenylpyruvate + L-alanine | cytoplasm | 2.6.1.57, 2.6.1.7 | YALI0C05258g | 9491082, 9491083
tryptophan transaminase | keto-phenylpyruvate + L-tryptophan -> indole-3-pyruvate + L-phenylalanine | cytoplasm | 2.6.1.57, 2.6.1.7 | YALI0C05258g | 9491082, 9491083
tyrosine transaminase | 3-(4-hydroxyphenyl)pyruvate + L-alanine <-> L-tyrosine + pyruvate | cytoplasm | 2.6.1.57, 2.6.1.7 | YALI0C05258g | 9491082, 9491083
tyrosine transaminase | 3-(4-hydroxyphenyl)pyruvate + L-glutamate <-> 2-oxoglutarate + L-tyrosine | cytoplasm | 2.6.1.39, 2.6.1.57 | YALI0E20977g | 9491082, 9491083
tryptophan transaminase | 2-oxoglutarate + L-tryptophan -> indole-3-pyruvate + L-glutamate | cytoplasm | 2.6.1.39, 2.6.1.57 | YALI0E20977g | 9491082, 9491083
aspartate transaminase | L-glutamate + oxaloacetate -> 2-oxoglutarate + L-aspartate | mitochondrion | 2.6.1.1 | YALI0B02178g or YALI0F29337g | 1482685
L-erythro-4-hydroxyglutamate:2-oxoglutarate aminotransferase | 2-oxoglutarate + erythro-4-hydroxy-L-glutamic acid -> L-glutamate + 4-hydroxy-2-oxoglutarate | mitochondrion | 2.6.1.1 | YALI0B02178g or YALI0F29337g | -
aspartate transaminase | 2-oxoglutarate + L-aspartate <-> L-glutamate + oxaloacetate | peroxisome | 2.6.1.1 | YALI0B02178g or YALI0F29337g | 9288922
tyrosine transaminase | 3-(4-hydroxyphenyl)pyruvate + L-glutamate -> 2-oxoglutarate + L-tyrosine | peroxisome | 2.6.1.1 | YALI0B02178g or YALI0F29337g | -
L-erythro-4-hydroxyglutamate:2-oxoglutarate aminotransferase | 2-oxoglutarate + erythro-4-hydroxy-L-glutamic acid -> 4-hydroxy-2-oxoglutarate + L-glutamate | peroxisome | 2.6.1.1 | YALI0B02178g or YALI0F29337g | -